De Novo Triacylglycerol Biosynthesis TG(14:0/18:0/20:2(11Z,14Z)) (SMP0088059, PW089078)

Organism: Rattus norvegicus
Category: Metabolic

Summary:
A triglyceride (TG, triacylglycerol, TAG, or triacylglyceride) is an ester derived from glycerol and three fatty acids. Triglycerides are the main constituents of body fat in humans and other animals, as well as vegetable fat. They are also present in the blood to enable the bidirectional transference of adipose fat and blood glucose from the liver, and are a major component of human skin oils (Wikipedia). De novo biosynthesis of triglycerides is also known as the phosphatidic acid pathway, and it is mainly associated with the liver and adipose tissue. All membrane-localized enzymes are coloured dark green in the image. First, dihydroxyacetone phosphate (or glycerone phosphate) from glycolysis is used by the cytosolic enzyme glycerol-3-phosphate dehydrogenase [NAD(+)] to synthesize sn-glycerol 3-phosphate. Second, the mitochondrial outer membrane enzyme glycerol-3-phosphate acyltransferase esterifies an acyl-group to the sn-1 position of sn-glycerol 3-phosphate to form 1-acyl-sn-glycerol 3-phosphate (lysophosphatidic acid or LPA). The next three steps are localized to the endoplasmic reticulum membrane. The enzyme 1-acyl-sn-glycerol-3-phosphate acyltransferase converts LPA into phosphatidic acid (1,2-diacyl-sn-glycerol 3-phosphate) by esterifying an acyl-group to the sn-2 position of the glycerol backbone. Next, magnesium-dependent phosphatidate phosphatase catalyzes the conversion of phosphatidic acid into diacylglycerol. Last, the enzyme diacylglycerol O-acyltransferase synthesizes triacylglycerol from diacylglycerol and a fatty acyl-CoA.

Reactions:
1. NADH + Dihydroxyacetone phosphate + Hydrogen Ion => NAD + Glycerol 3-phosphate; catalysed by Glycerol-3-phosphate dehydrogenase [NAD(+)], cytoplasmic (Gpd1l)
2. Tetradecanoyl-CoA + Glycerol 3-phosphate => Coenzyme A + LPA(14:0/0:0); catalysed by Glycerol-3-phosphate acyltransferase 2, mitochondrial (Gpat2)
3. Transport: LPA(14:0/0:0) [Mitochondrial Outer Membrane] => LPA(14:0/0:0) [Endoplasmic Reticulum Membrane]
4. Stearoyl-CoA + LPA(14:0/0:0) => Coenzyme A + PA(14:0/18:0); catalysed by 1-acylglycerol-3-phosphate O-acyltransferase 1
5. Water + PA(14:0/18:0) => DG(14:0/18:0/0:0) + Phosphate; catalysed by Lipin 2
6. DG(14:0/18:0/0:0) + Eicosadienoyl-CoA => Coenzyme A + TG(14:0/18:0/20:2(11Z,14Z)); catalysed by Diacylglycerol O-acyltransferase (Dgat1)

Linked pathways:
Glycolysis via Dihydroxyacetone phosphate

Proteins:
Glycerol-3-phosphate dehydrogenase [NAD(+)] (Gpd1l, D3ZAP9); Glycerol-3-phosphate acyltransferase 2, mitochondrial (Gpat2, D3ZI76); 1-acylglycerol-3-phosphate O-acyltransferase 1; Lipin 2; Diacylglycerol O-acyltransferase 1 (Dgat1, Q9ERM3)

Metabolites:
Coenzyme A; DG(14:0/18:0/0:0); Dihydroxyacetone phosphate; Eicosadienoyl-CoA; Glycerol 3-phosphate; Hydrogen Ion; LPA(14:0/0:0); NAD; NADH; PA(14:0/18:0); Phosphate; Stearoyl-CoA; TG(14:0/18:0/20:2(11Z,14Z)); Tetradecanoyl-CoA; Water